A KEGG organism pathway
Organism: Burkholderia sp. MS389 (Prokaryotes > Bacteria > Betaproteobacteria > Burkholderia)
Genes are placed on KEGG's reference pathway by orthology. The organism may not use every step.
Only part of this genome's gene assignments is listed here.

Reactions:
- Chorismate => Anthranilate. Chorismate + L-Glutamine <=> Anthranilate + Pyruvate + L-Glutamate (R00986, EC 4.1.3.27). Catalysed by anthranilate synthase component I: GJG85_02700; anthranilate synthase component II: GJG85_02695.

Name of this pathway: Phenazine biosynthesis - Burkholderia sp. MS389
KEGG pathway burm00405
Class: Metabolism > Biosynthesis of other secondary metabolites
